HalomonasmodelV3 (EnuhBlaise/Halomonas-elongata-Genome-Scale-Model): TCA cycle
Organism: Halomonas
3 reactions and 4 genes.
The model file names no subsystems; reactions are grouped by the subsystem or pathway that their identifiers have in BiGG, VMH, KEGG or MetaCyc, so a group may be only a fragment of its pathway.

1. Pyruvate carboxylase, EC 6.4.1.1
   ATP + Bicarbonate + Pyruvate → ADP + H+ + Oxaloacetate + Phosphate  (cytosol)
   Genes: fig_2745_489_peg_1952

2. Pyruvate dehydrogenase (dihydrolipoamide dehydrogenase) reversible, EC 1.8.1.4
   NAD+ + Dihydrolipoamide → H+ + NADH + Lipoamide  (cytosol)
   Genes: fig_2745_489_peg_1308 or fig_2745_489_peg_1358

3. Oxoglutarate dehydrogenase (lipoamide), EC 1.2.4.2
   2-Oxoglutarate + H+ + Lipoamide ⇌ CO2 + S Succinyldihydrolipoamide  (cytosol)
   Genes: fig_2745_489_peg_1306